Path2Models BMID000000142079: Biosynthesis of unsaturated fatty acids
Organism: Alistipes shahii WAL 8301
4 reactions and 5 genes.
The model assigns no subsystems; reactions are grouped by the KEGG pathway of their KEGG reaction, so a group may be only a fragment of its pathway. Arrows are two-way because the pipeline did not curate directions.

1. R07762 (MNXR36453_i), EC 2.3.1.179, 2.3.1.199, 2.3.1.41
   CO(2) + 3-Oxostearoyl-[acp] + holo-[acyl-carrier protein] <-> carboxyacetyl-[acyl-carrier protein] + palmitoyl-[acyl-carrier protein]  (intracellular)
   Genes: AL1_13100

2. R07763 (MNXR192_i), EC 1.1.1.100
   H(+) + 3-Oxostearoyl-[acp] + NADPH <-> 3-Hydroxyoctadecanoyl-[acp] + NADP(+)  (intracellular)
   Genes: AL1_05010

3. R07759 (MNXR60504_i), EC 1.1.1.-, 1.1.1.211, 1.1.1.330
   H(+) + 3-oxooctadecanoyl-CoA(4-) + NADPH <-> 3-hydroxyoctadecanoyl-CoA(4-) + NADP(+)  (intracellular)
   Genes: AL1_05010

4. Palmitoyl-CoA hydrolase (MNXR1988_i), EC 3.1.2.2, 3.1.2.22
   H2O + palmitoyl-CoA <-> H(+) + palmitate + CoA  (intracellular)
   Genes: AL1_05620 or AL1_12410 or AL1_25660

Genes: AL1_13100, AL1_05010, AL1_05620, AL1_12410, AL1_25660